AGORA2 Staphylococcus aureus M0792: Fatty acid synthesis
Organism: Staphylococcus aureus M0792
124 reactions and 11 genes.

- 2-methylpropionyl-ACP,isobutyryl-ACP + H+ + Malonyl-[acyl-carrier protein] -> 4-methyl-3-oxo-pentanoyl-ACP + acyl carrier protein + CO2 in the cytosol. 2-methylpropionyl-ACPmalonyl-[acyl-carrier-protein] C-acyltransferase (decarboxylating) (EC 2.3.1.41), encoded by B462_RS08665 and B462_RS08660.
- 4-methyl-3-oxo-pentanoyl-ACP + H+ + NADPH <-> 4-methyl-3-hydroxy-pentanoyl-ACP + NADP+ in the cytosol. 4-methyl-3-oxo-pentanoyl-ACPNADP+ oxidoreductase (EC 1.1.1.100), encoded by B462_RS09990.
- 3-methylbutanoyl-ACP,isovaleryl-ACP + H+ + Malonyl-[acyl-carrier protein] -> 5-methyl-3-oxo-hexanoyl-ACP + acyl carrier protein + CO2 in the cytosol. 3-methylbutanoyl-ACPmalonyl-[acyl-carrier-protein] C-acyltransferase (decarboxylating) (EC 2.3.1.41), encoded by B462_RS08660 and B462_RS08665.
- 5-methyl-3-oxo-hexanoyl-ACP + H+ + NADPH <-> 5-methyl-3-hydroxy-hexanoyl-ACP + NADP+ in the cytosol. 5-methyl-3-oxo-hexanoyl-ACPNADP+ oxidoreductase (EC 1.1.1.100), encoded by B462_RS09990.
- 5-methyl-3-hydroxy-hexanoyl-ACP -> 5-methyl-trans-hex-2-enoyl-ACP + H2O in the cytosol. 5-methyl-3-hydroxy-hexanoyl-ACP hydro-lyase (EC 4.2.1.59), no gene assigned.
- 5-methyl-trans-hex-2-enoyl-ACP + H+ + NADH -> 5-methyl-hexanoyl-ACP + NAD+ in the cytosol. 5-methyl-trans-hex-2-enoyl-ACPNAD+ oxidoreductase (A-specific) (EC 1.3.1.9), encoded by B462_RS08795.
- 5-methyl-hexanoyl-ACP + H+ + Malonyl-[acyl-carrier protein] -> 7-methyl-3-oxo-octanoyl-ACP + acyl carrier protein + CO2 in the cytosol. 5-methyl-hexanoyl-ACPmalonyl-[acyl-carrier-protein] C-acyltransferase (decarboxylating) (EC 2.3.1.41), encoded by B462_RS08665 and B462_RS08660.
- 7-methyl-3-oxo-octanoyl-ACP + H+ + NADPH <-> 7-methyl-3-hydroxy-octanoyl-ACP + NADP+ in the cytosol. 7-methyl-3-oxo-octanoyl-ACPNADP+ oxidoreductase (EC 1.1.1.100), encoded by B462_RS09990.
- 7-methyl-3-hydroxy-octanoyl-ACP -> 7-methyl-trans-oct-2-enoyl-ACP + H2O in the cytosol. 7-methyl-3-hydroxy-octanoyl-ACP hydro-lyase (EC 4.2.1.59), no gene assigned.
- 7-methyl-trans-oct-2-enoyl-ACP + H+ + NADH -> 7-methyl-octanoyl-ACP + NAD+ in the cytosol. 7-methyl-trans-oct-2-enoyl-ACPNAD+ oxidoreductase (A-specific) (EC 1.3.1.9), encoded by B462_RS08795.
- 7-methyl-octanoyl-ACP + H+ + Malonyl-[acyl-carrier protein] -> 9-methyl-3-oxo-decanoyl-ACP + acyl carrier protein + CO2 in the cytosol. 7-methyl-octanoyl-ACPmalonyl-[acyl-carrier-protein] C-acyltransferase (decarboxylating) (EC 2.3.1.41), encoded by B462_RS08660 and B462_RS08665.
- 9-methyl-3-oxo-decanoyl-ACP + H+ + NADPH <-> 9-methyl-3-hydroxy-decanoyl-ACP + NADP+ in the cytosol. 9-methyl-3-oxo-decanoyl-ACPNADP+ oxidoreductase (EC 1.1.1.100), encoded by B462_RS09990.
- 9-methyl-3-hydroxy-decanoyl-ACP -> 9-methyl-trans-dec-2-enoyl-ACP + H2O in the cytosol. 9-methyl-3-hydroxy-decanoyl-ACP hydro-lyase (EC 4.2.1.59), no gene assigned.
- 9-methyl-trans-dec-2-enoyl-ACP + H+ + NADH -> 9-methyl-decanoyl-ACP + NAD+ in the cytosol. 9-methyl-trans-dec-2-enoyl-ACPNAD+ oxidoreductase (A-specific) (EC 1.3.1.9), encoded by B462_RS08795.
- 9-methyl-decanoyl-ACP + H+ + Malonyl-[acyl-carrier protein] -> 11-methyl-3-oxo-dodecanoyl-ACP + acyl carrier protein + CO2 in the cytosol. 9-methyl-decanoyl-ACPmalonyl-[acyl-carrier-protein] C-acyltransferase (decarboxylating) (EC 2.3.1.41), encoded by B462_RS08665 and B462_RS08660.
- 11-methyl-3-oxo-dodecanoyl-ACP + H+ + NADPH <-> 11-methyl-3-hydroxy-dodecanoyl-ACP + NADP+ in the cytosol. 11-methyl-3-oxo-dodecanoyl-ACPNADP+ oxidoreductase (EC 1.1.1.100), encoded by B462_RS09990.
- 11-methyl-3-hydroxy-dodecanoyl-ACP -> 11-methyl-trans-dodec-2-enoyl-ACP + H2O in the cytosol. 11-methyl-3-hydroxy-dodecanoyl-ACP hydro-lyase (EC 4.2.1.59), no gene assigned.
- 11-methyl-trans-dodec-2-enoyl-ACP + H+ + NADH -> 11-methyl-dodecanoyl-ACP + NAD+ in the cytosol. 11-methyl-trans-dodec-2-enoyl-ACPNAD+ oxidoreductase (A-specific) (EC 1.3.1.9), encoded by B462_RS08795.
- 11-methyl-dodecanoyl-ACP + H+ + Malonyl-[acyl-carrier protein] -> 13-methyl-3-oxo-tetra-decanoyl-ACP + acyl carrier protein + CO2 in the cytosol. 11-methyl-dodecanoyl-ACPmalonyl-[acyl-carrier-protein] C-acyltransferase (decarboxylating) (EC 2.3.1.41), encoded by B462_RS08660 and B462_RS08665.
- 13-methyl-3-oxo-tetra-decanoyl-ACP + H+ + NADPH <-> 13-methyl-3-hydroxy-tetra-decanoyl-ACP + NADP+ in the cytosol. 13-methyl-3-oxo-tetra-decanoyl-ACPNADP+ oxidoreductase (EC 1.1.1.100), encoded by B462_RS09990.
- 13-methyl-3-hydroxy-tetra-decanoyl-ACP -> 13-methyl-trans-tetra-dec-2-enoyl-ACP + H2O in the cytosol. 13-methyl-3-hydroxy-tetra-decanoyl-ACP hydro-lyase (EC 4.2.1.59), no gene assigned.
- 13-methyl-trans-tetra-dec-2-enoyl-ACP + H+ + NADH -> 13-methyl-tetra-decanoyl-ACP + NAD+ in the cytosol. 13-methyl-trans-tetra-dec-2-enoyl-ACPNAD+ oxidoreductase (A-specific) (EC 1.3.1.9), encoded by B462_RS08795.
- 13-methyl-tetra-decanoyl-ACP + H+ + Malonyl-[acyl-carrier protein] -> 15-methyl-3-oxo-hexa-decanoyl-ACP + acyl carrier protein + CO2 in the cytosol. 13-methyl-tetra-decanoyl-ACPmalonyl-[acyl-carrier-protein] C-acyltransferase (decarboxylating) (EC 2.3.1.41), encoded by B462_RS08665 and B462_RS08660.
- 15-methyl-3-oxo-hexa-decanoyl-ACP + H+ + NADPH <-> 15-methyl-3-hydroxy-hexa-decanoyl-ACP + NADP+ in the cytosol. 15-methyl-3-oxo-hexa-decanoyl-ACPNADP+ oxidoreductase (EC 1.1.1.100), encoded by B462_RS09990.
- 15-methyl-3-hydroxy-hexa-decanoyl-ACP -> 15-methyl-trans-hexa-dec-2-enoyl-ACP + H2O in the cytosol. 15-methyl-3-hydroxy-hexa-decanoyl-ACP hydro-lyase (EC 4.2.1.59), no gene assigned.
- 15-methyl-trans-hexa-dec-2-enoyl-ACP + H+ + NADH -> 15-methyl-hexa-decanoyl-ACP + NAD+ in the cytosol. 15-methyl-trans-hexa-dec-2-enoyl-ACPNAD+ oxidoreductase (A-specific) (EC 1.3.1.9), encoded by B462_RS08795.
- 2-methylbutanoyl-ACP,2-methylbutyryl-ACP + H+ + Malonyl-[acyl-carrier protein] -> 4-methyl-3-oxo-hexanoyl-ACP + acyl carrier protein + CO2 in the cytosol. 4-methyl-3-oxo-hexanoyl-ACPmalonyl-[acyl-carrier-protein] C-acyltransferase (decarboxylating) (EC 2.3.1.41), encoded by B462_RS08665 and B462_RS08660.
- 4-methyl-3-oxo-hexanoyl-ACP + H+ + NADPH <-> 4-methyl-3-hydroxy-hexanoyl-ACP + NADP+ in the cytosol. 4-methyl-3-oxo-hexanoyl-ACPNADP+ oxidoreductase (EC 1.1.1.100), encoded by B462_RS09990.
- 4-methyl-3-hydroxy-hexanoyl-ACP -> 4-methyl-trans-hex-2-enoyl-ACP + H2O in the cytosol. 4-methyl-3-hydroxy-hexanoyl-ACP hydro-lyase (EC 4.2.1.59), no gene assigned.
- 4-methyl-trans-hex-2-enoyl-ACP + H+ + NADH -> 4-methyl-hexanoyl-ACP + NAD+ in the cytosol. 4-methyl-trans-hex-2-enoyl-ACPNAD+ oxidoreductase (A-specific) (EC 1.3.1.9), encoded by B462_RS08795.
- 4-methyl-hexanoyl-ACP + H+ + Malonyl-[acyl-carrier protein] -> 6-methyl-3-oxo-octanoyl-ACP + acyl carrier protein + CO2 in the cytosol. 4-methyl-hexanoyl-ACPmalonyl-[acyl-carrier-protein] C-acyltransferase (decarboxylating) (EC 2.3.1.41), encoded by B462_RS08660 and B462_RS08665.
- 6-methyl-3-oxo-octanoyl-ACP + H+ + NADPH <-> 6-methyl-3-hydroxy-octanoyl-ACP + NADP+ in the cytosol. 6-methyl-3-oxo-octanoyl-ACPNADP+ oxidoreductase (EC 1.1.1.100), encoded by B462_RS09990.
- 6-methyl-3-hydroxy-octanoyl-ACP -> 6-methyl-trans-oct-2-enoyl-ACP + H2O in the cytosol. 6-methyl-3-hydroxy-octanoyl-ACP hydro-lyase (EC 4.2.1.59), no gene assigned.
- 6-methyl-trans-oct-2-enoyl-ACP + H+ + NADH -> 6-methyl-octanoyl-ACP + NAD+ in the cytosol. 6-methyl-trans-oct-2-enoyl-ACPNAD+ oxidoreductase (A-specific) (EC 1.3.1.9), encoded by B462_RS08795.
- 6-methyl-octanoyl-ACP + H+ + Malonyl-[acyl-carrier protein] -> 8-methyl-3-oxo-decanoyl-ACP + acyl carrier protein + CO2 in the cytosol. 6-methyl-octanoyl-ACPmalonyl-[acyl-carrier-protein] C-acyltransferase (decarboxylating) (EC 2.3.1.41), encoded by B462_RS08665 and B462_RS08660.
- 8-methyl-3-oxo-decanoyl-ACP + H+ + NADPH <-> 8-methyl-3-hydroxy-decanoyl-ACP + NADP+ in the cytosol. 8-methyl-3-oxo-decanoyl-ACPNADP+ oxidoreductase (EC 1.1.1.100), encoded by B462_RS09990.
- 8-methyl-3-hydroxy-decanoyl-ACP -> 8-methyl-trans-dec-2-enoyl-ACP + H2O in the cytosol. 8-methyl-3-hydroxy-decanoyl-ACP hydro-lyase (EC 4.2.1.59), no gene assigned.
- 8-methyl-trans-dec-2-enoyl-ACP + H+ + NADH -> 8-methyl-decanoyl-ACP + NAD+ in the cytosol. 8-methyl-trans-dec-2-enoyl-ACPNAD+ oxidoreductase (A-specific) (EC 1.3.1.9), encoded by B462_RS08795.
- 8-methyl-decanoyl-ACP + H+ + Malonyl-[acyl-carrier protein] -> 10-methyl-3-oxo-dodecanoyl-ACP + acyl carrier protein + CO2 in the cytosol. 8-methyl-decanoyl-ACPmalonyl-[acyl-carrier-protein] C-acyltransferase (decarboxylating) (EC 2.3.1.41), encoded by B462_RS08665 and B462_RS08660.
- 10-methyl-3-oxo-dodecanoyl-ACP + H+ + NADPH <-> 10-methyl-3-hydroxy-dodecanoyl-ACP + NADP+ in the cytosol. 10-methyl-3-oxo-dodecanoyl-ACPNADP+ oxidoreductase (EC 1.1.1.100), encoded by B462_RS09990.
- 10-methyl-3-hydroxy-dodecanoyl-ACP -> 10-methyl-trans-dodec-2-enoyl-ACP + H2O in the cytosol. 10-methyl-3-hydroxy-dodecanoyl-ACP hydro-lyase (EC 4.2.1.59), no gene assigned.
- 10-methyl-trans-dodec-2-enoyl-ACP + H+ + NADH -> 10-methyl-dodecanoyl-ACP + NAD+ in the cytosol. 10-methyl-trans-dodec-2-enoyl-ACPNAD+ oxidoreductase (A-specific) (EC 1.3.1.9), encoded by B462_RS08795.
- 10-methyl-dodecanoyl-ACP + H+ + Malonyl-[acyl-carrier protein] -> 12-methyl-3-oxo-tetra-decanoyl-ACP + acyl carrier protein + CO2 in the cytosol. 10-methyl-dodecanoyl-ACPmalonyl-[acyl-carrier-protein] C-acyltransferase (decarboxylating) (EC 2.3.1.41), encoded by B462_RS08665 and B462_RS08660.
- 12-methyl-3-oxo-tetra-decanoyl-ACP + H+ + NADPH <-> 12-methyl-3-hydroxy-tetra-decanoyl-ACP + NADP+ in the cytosol. 12-methyl-3-oxo-tetra-decanoyl-ACPNADP+ oxidoreductase (EC 1.1.1.100), encoded by B462_RS09990.
- 12-methyl-3-hydroxy-tetra-decanoyl-ACP -> 12-methyl-trans-tetra-dec-2-enoyl-ACP + H2O in the cytosol. 12-methyl-3-hydroxy-tetra-decanoyl-ACP hydro-lyase (EC 4.2.1.59), no gene assigned.
- 12-methyl-trans-tetra-dec-2-enoyl-ACP + H+ + NADH -> 12-methyl-tetra-decanoyl-ACP + NAD+ in the cytosol. 12-methyl-trans-tetra-dec-2-enoyl-ACPNAD+ oxidoreductase (A-specific) (EC 1.3.1.9), encoded by B462_RS08795.
- 12-methyl-tetra-decanoyl-ACP + H+ + Malonyl-[acyl-carrier protein] -> 14-methyl-3-oxo-hexa-decanoyl-ACP + acyl carrier protein + CO2 in the cytosol. 12-methyl-tetra-decanoyl-ACPmalonyl-[acyl-carrier-protein] C-acyltransferase (decarboxylating) (EC 2.3.1.41), encoded by B462_RS08665 and B462_RS08660.
- 14-methyl-3-oxo-hexa-decanoyl-ACP + H+ + NADPH <-> 14-methyl-3-hydroxy-hexa-decanoyl-ACP + NADP+ in the cytosol. 14-methyl-3-oxo-hexa-decanoyl-ACPNADP+ oxidoreductase (EC 1.1.1.100), encoded by B462_RS09990.
- 14-methyl-3-hydroxy-hexa-decanoyl-ACP -> 14-methyl-trans-hexa-dec-2-enoyl-ACP + H2O in the cytosol. 14-methyl-3-hydroxy-hexa-decanoyl-ACP hydro-lyase (EC 4.2.1.59), no gene assigned.
- 14-methyl-trans-hexa-dec-2-enoyl-ACP + H+ + NADH -> 14-methyl-hexa-decanoyl-ACP + NAD+ in the cytosol. 14-methyl-trans-hexa-dec-2-enoyl-ACPNAD+ oxidoreductase (A-specific) (EC 1.3.1.9), encoded by B462_RS08795.
- H+ + NADH + trans-Oct-2-enoyl-CoA -> NAD+ + Octanoyl-CoA (n-C8:0CoA) in the cytosol. acyl-CoA dehydrogenase (octanoyl-CoA), reversed (EC 1.3.8.7, 1.3.8.8), encoded by B462_RS15540 or B462_RS04775.
- trans-Dec-2-enoyl-CoA + H+ + NADH -> Decanoyl-CoA (n-C10:0CoA) + NAD+ in the cytosol. acyl-CoA dehydrogenase (decanoyl-CoA), reversed (EC 1.3.8.7, 1.3.8.8), encoded by B462_RS15540 or B462_RS04775.
- trans-Dodec-2-enoyl-CoA + H+ + NADH -> Dodecanoyl-CoA (n-C12:0CoA) + NAD+ in the cytosol. acyl-CoA dehydrogenase (dodecanoyl-CoA), reversed (EC 1.3.8.7, 1.3.8.8), encoded by B462_RS04775 or B462_RS15540.
- H+ + NADH + trans-Tetradec-2-enoyl-CoA -> NAD+ + Tetradecanoyl-CoA (n-C14:0CoA) in the cytosol. acyl-CoA dehydrogenase (tetradecanoyl-CoA), reversed (EC 1.3.8.7, 1.3.8.8), encoded by B462_RS15540 or B462_RS04775.
- H+ + trans-Hexadec-2-enoyl-CoA + NADH -> NAD+ + Palmitoyl-CoA (n-C16:0CoA) in the cytosol. acyl-CoA dehydrogenase (hexadecanoyl-CoA), irreversible (EC 1.3.8.7, 1.3.8.8), encoded by B462_RS15540 or B462_RS04775.
- 10-methyl-trans-undec-2-enoyl-ACP + H+ + NADH -> 10-methyl-undecanoyl-ACP + NAD+ in the cytosol. 10-methyl-trans-undec-2-enoyl-ACPNAD+ oxidoreductase (A-specific) (EC 1.3.1.9), encoded by B462_RS08795.
- 10-methyl-undecanoyl-ACP + H+ + Malonyl-[acyl-carrier protein] -> 12-methyl-3-oxo-tridecanoyl-ACP + acyl carrier protein + CO2 in the cytosol. 10-methyl-undecanoyl-ACPmalonyl-[acyl-carrier-protein] C-acyltransferase (decarboxylating) (EC 2.3.1.41), encoded by B462_RS08660 and B462_RS08665.
- 12-methyl-3-oxo-tridecanoyl-ACP + H+ + NADPH <-> 12-methyl-3-hydroxy-tridecanoyl-ACP + NADP+ in the cytosol. 12-methyl-3-oxo-tridecanoyl-ACPNADP+ oxidoreductase (EC 1.1.1.100), encoded by B462_RS09990.
- 12-methyl-trans-tridec-2-enoyl-ACP + H+ + NADH -> 12-methyl-tridecanoyl-ACP + NAD+ in the cytosol. 12-methyl-trans-tridec-2-enoyl-ACPNAD+ oxidoreductase (A-specific) (EC 1.3.1.9), encoded by B462_RS08795.
- 12-methyl-tridecanoyl-ACP + H+ + Malonyl-[acyl-carrier protein] -> 14-methyl-3-oxo-pentadecanoyl-ACP + acyl carrier protein + CO2 in the cytosol. 12-methyl-tridecanoyl-ACPmalonyl-[acyl-carrier-protein] C-acyltransferase (decarboxylating) (EC 2.3.1.41), encoded by B462_RS08660 and B462_RS08665.
- 14-methyl-3-oxo-pentadecanoyl-ACP + H+ + NADPH <-> 14-methyl-3-hydroxy-pentadecanoyl-ACP + NADP+ in the cytosol. 14-methyl-3-oxo-pentadecanoyl-ACPNADP+ oxidoreductase (EC 1.1.1.100), encoded by B462_RS09990.
- 14-methyl-trans-pentadec-2-enoyl-ACP + H+ + NADH -> 14-methyl-pentadecanoyl-ACP + NAD+ in the cytosol. 14-methyl-trans-pentadec-2-enoyl-ACPNAD+ oxidoreductase (A-specific) (EC 1.3.1.9), encoded by B462_RS08795.
- 4-methyl-trans-pent-2-enoyl-ACP + H+ + NADH -> 4-methyl-pentanoyl-ACP + NAD+ in the cytosol. 4-methyl-trans-pent-2-enoyl-ACPNAD+ oxidoreductase (A-specific) (EC 1.3.1.9), encoded by B462_RS08795.
- 4-methyl-pentanoyl-ACP + H+ + Malonyl-[acyl-carrier protein] -> 6-methyl-3-oxo-heptanoyl-ACP + acyl carrier protein + CO2 in the cytosol. 4-methyl-pentanoyl-ACPmalonyl-[acyl-carrier-protein] C-acyltransferase (decarboxylating) (EC 2.3.1.41), encoded by B462_RS08660 and B462_RS08665.
- 6-methyl-3-oxo-heptanoyl-ACP + H+ + NADPH <-> 6-methyl-3-hydroxy-heptanoyl-ACP + NADP+ in the cytosol. 6-methyl-3-oxo-heptanoyl-ACPNADP+ oxidoreductase (EC 1.1.1.100), encoded by B462_RS09990.
- 6-methyl-trans-hept-2-enoyl-ACP + H+ + NADH -> 6-methyl-heptanoyl-ACP + NAD+ in the cytosol. 6-methyl-trans-hept-2-enoyl-ACPNAD+ oxidoreductase (A-specific) (EC 1.3.1.9), encoded by B462_RS08795.
- 6-methyl-heptanoyl-ACP + H+ + Malonyl-[acyl-carrier protein] -> 8-methyl-3-oxo-nonanoyl-ACP + acyl carrier protein + CO2 in the cytosol. 6-methyl-heptanoyl-ACPmalonyl-[acyl-carrier-protein] C-acyltransferase (decarboxylating) (EC 2.3.1.41), encoded by B462_RS08660 and B462_RS08665.
- 8-methyl-3-oxo-nonanoyl-ACP + H+ + NADPH <-> 8-methyl-3-hydroxy-nonanoyl-ACP + NADP+ in the cytosol. 8-methyl-3-oxo-nonanoyl-ACPNADP+ oxidoreductase (EC 1.1.1.100), encoded by B462_RS09990.
- 8-methyl-trans-non-2-enoyl-ACP + H+ + NADH -> 8-methyl-nonanoyl-ACP + NAD+ in the cytosol. 8-methyl-trans-non-2-enoyl-ACPNAD+ oxidoreductase (A-specific) (EC 1.3.1.9), encoded by B462_RS08795.
- 8-methyl-nonanoyl-ACP + H+ + Malonyl-[acyl-carrier protein] -> 10-methyl-3-oxo-undecanoyl-ACP + acyl carrier protein + CO2 in the cytosol. 8-methyl-nonanoyl-ACPmalonyl-[acyl-carrier-protein] C-acyltransferase (decarboxylating) (EC 2.3.1.41), encoded by B462_RS08660 and B462_RS08665.
- 10-methyl-3-oxo-undecanoyl-ACP + H+ + NADPH <-> 10-methyl-3-hydroxy-undecanoyl-ACP + NADP+ in the cytosol. 10-methyl-3-oxo-undecanoyl-ACPNADP+ oxidoreductase (EC 1.1.1.100), encoded by B462_RS09990.
- 2-methylcrotonoyl-CoA(4-) + H2O <-> (2S,3S)-3-hydroxy-2-methylbutanoyl-CoA(4-) in the cytosol. 2-Methylprop-2-enoyl-CoA (2-Methylbut-2-enoyl-CoA) (EC 4.2.1.17), encoded by B462_RS05055.
- (2S,3S)-3-hydroxy-2-methylbutanoyl-CoA(4-) + NAD+ <-> 2-methylacetoacetyl-CoA(4-) + H+ + NADH in the cytosol. 3-hydroxyacyl-CoA dehydrogenase (2-Methylacetoacetyl-CoA) (EC 1.1.1.35), encoded by (B462_RS05055 or B462_RS15845) and B462_RS05055.
- ATP + CoA + tetradecanoate (n-C14:0) -> AMP + Diphosphate + Tetradecanoyl-CoA (n-C14:0CoA) in the cytosol. Fatty-Acid- Coenzyme A Ligase (Tetradecanoate) (EC 6.2.1.3), encoded by B462_RS04795 or B462_RS06700 or B462_RS05065.
- ATP + CoA + Hexadecanoate (n-C16:0) -> AMP + Palmitoyl-CoA (n-C16:0CoA) + Diphosphate in the cytosol. C160 Fatty Acid Activation (EC 6.2.1.3), encoded by B462_RS06700 or B462_RS05065 or B462_RS04795.
- ATP + CoA + Hexadecenoate (n-C16:1) <-> AMP + Hexadecenoyl-CoA (n-C16:1CoA) + Diphosphate in the cytosol. Fatty-Acid- Coenzyme A Ligase (Hexadecenoate), encoded by B462_RS04795 or B462_RS06700 or B462_RS05065.
- ATP + CoA + octadecanoate (n-C18:0) -> AMP + Diphosphate + Stearoyl-CoA (n-C18:0CoA) in the cytosol. C180 Fatty Acid Activation (EC 6.2.1.3), encoded by B462_RS06700 or B462_RS05065 or B462_RS04795.
- ATP + CoA + octadecenoate (n-C18:1) -> AMP + Octadecenoyl-CoA (n-C18:1CoA) + Diphosphate in the cytosol. C181 Fatty Acid Activation (EC 6.2.1.3), encoded by B462_RS04795 or B462_RS06700 or B462_RS05065.
- ATP + CoA + Fatty acid (Anteiso-C15:0) <-> fa4coa,Anteiso-C15:0 CoA Anteisopentadecanoyl-CoA + AMP + Diphosphate in the cytosol. fatty-acid--CoA ligase (ANTEISO15) (EC 6.2.1.3), encoded by B462_RS04795 or B462_RS05065 or B462_RS06700.
- ATP + CoA + Fatty acid (Anteiso-C17:0) <-> fa12coa,Anteiso-C17:0 CoA Anteisoheptadecanoyl-CoA + AMP + Diphosphate in the cytosol. fatty-acid--CoA ligase (ANTEISO17) (EC 6.2.1.3), encoded by B462_RS04795 or B462_RS05065 or B462_RS06700.
- ATP + CoA + Fatty acid (Iso-C14:0) <-> AMP + fa1coa,Iso-C14:0 CoA Isotetradecanoyl-CoA + Diphosphate in the cytosol. fatty-acid--CoA ligase (ISO14) (EC 6.2.1.3), encoded by B462_RS05065 or B462_RS06700 or B462_RS04795.
- ATP + CoA + Fatty acid (Iso-C15:0) <-> AMP + fa3coa,Iso-C15:0 CoA Isopentadecanoyl-CoA + Diphosphate in the cytosol. fatty-acid--CoA ligase (ISO15) (EC 6.2.1.3), encoded by B462_RS04795 or B462_RS05065 or B462_RS06700.
- ATP + CoA + Fatty acid (iso-C16:0) <-> AMP + fa6coa,Iso-C16:0 CoA Isohexadecanoyl-CoA + Diphosphate in the cytosol. fatty-acid--CoA ligase (ISO16) (EC 6.2.1.3), encoded by B462_RS04795 or B462_RS05065 or B462_RS06700.
- ATP + CoA + Fatty acid (Iso-C17:0) <-> AMP + fa11coa, Iso-C17:0 CoA Isoheptadecanoyl-CoA + Diphosphate in the cytosol. fatty-acid--CoA ligase (ISO17) (EC 6.2.1.3), encoded by B462_RS04795 or B462_RS06700 or B462_RS05065.
- Acetoacetyl-CoA + H+ + NADH <-> (S)-3-hydroxybutanoyl-CoA(4-) + NAD+ in the cytosol. 3-hydroxyacyl-CoA dehydrogenase (acetoacetyl-CoA) (EC 1.1.1.35), encoded by (B462_RS05055 or B462_RS15845) and B462_RS05055.
- 3-Oxohexanoyl-CoA + H+ + NADH <-> (S)-3-Hydroxyhexanoyl-CoA + NAD+ in the cytosol. 3-hydroxyacyl-CoA dehydrogenase (3-oxohexanoyl-CoA) (EC 1.1.1.35), encoded by (B462_RS15845 or B462_RS05055) and B462_RS05055.
- 3-Oxooctanoyl-CoA + H+ + NADH <-> (S)-3-Hydroxyoctanoyl-CoA + NAD+ in the cytosol. 3-hydroxyacyl-CoA dehydrogenase (3-oxooctanoyl-CoA) (EC 1.1.1.35), encoded by B462_RS05055 and (B462_RS05055 or B462_RS15845).
- 3-Oxodecanoyl-CoA + H+ + NADH <-> (S)-3-Hydroxydecanoyl-CoA + NAD+ in the cytosol. 3-hydroxyacyl-CoA dehydrogenase (3-oxodecanoyl-CoA) (EC 1.1.1.35), encoded by (B462_RS15845 or B462_RS05055) and B462_RS05055.
- 3-Oxododecanoyl-CoA + H+ + NADH <-> (S)-3-Hydroxydodecanoyl-CoA + NAD+ in the cytosol. 3-hydroxyacyl-CoA dehydrogenase (3-oxododecanoyl-CoA) (EC 1.1.1.35), encoded by B462_RS05055 and (B462_RS15845 or B462_RS05055).
- 3-Oxotetradecanoyl-CoA + H+ + NADH <-> (S)-3-Hydroxytetradecanoyl-CoA + NAD+ in the cytosol. 3-hydroxyacyl-CoA dehydrogenase (3-oxotetradecanoyl-CoA) (EC 1.1.1.35), encoded by (B462_RS05055 or B462_RS15845) and B462_RS05055.
- 3-oxopalmitoyl-CoA(4-) + H+ + NADH <-> (S)-3-Hydroxyhexadecanoyl-CoA + NAD+ in the cytosol. 3-hydroxyacyl-CoA dehydrogenase (3-oxohexadecanoyl-CoA) (EC 1.1.1.35), encoded by (B462_RS05055 or B462_RS15845) and B462_RS05055.
- (3S)-3-Hydroxyadipyl-CoA + NAD+ -> H+ + NADH + 3-Oxoadipyl-CoA in the cytosol. 3-hydroxyadipyl-CoA dehydrogenase (NADH) (EC 1.1.1.35), encoded by (B462_RS05055 or B462_RS15845) and B462_RS05055.
- Acetyl-ACP + H+ + Malonyl-[acyl-carrier protein] -> acyl carrier protein + Acetoacetyl-ACP + CO2 in the cytosol. beta-ketoacyl-ACP synthase (EC 2.3.1.41), encoded by B462_RS08665 and B462_RS08660.
- Acetoacetyl-ACP + H+ + NADPH <-> (3R)-3-Hydroxyacyl-[acyl-carrier protein] + NADP+ in the cytosol. 3-oxoacyl-[acyl-carrier-protein] reductase (n-C4:0) (EC 1.1.1.100), encoded by B462_RS09990.
- (3R)-3-Hydroxyacyl-[acyl-carrier protein] -> But-2-enoyl-[acyl-carrier protein] + H2O in the cytosol. 3-hydroxyacyl-[acyl-carrier-protein] dehydratase (n-C4:0) (EC 4.2.1.59), no gene assigned.
- But-2-enoyl-[acyl-carrier protein] + H+ + NADH -> Butyryl-ACP (n-C4:0ACP) + NAD+ in the cytosol. enoyl-[acyl-carrier-protein] reductase (NADH) (n-C4:0) (EC 1.3.1.9), encoded by B462_RS08795.
- Butyryl-ACP (n-C4:0ACP) + H+ + Malonyl-[acyl-carrier protein] -> 3-Oxohexanoyl-[acyl-carrier protein] + acyl carrier protein + CO2 in the cytosol. 3-oxoacyl-[acyl-carrier-protein] synthase (n-C6:0) (EC 2.3.1.41), encoded by B462_RS08665 and B462_RS08660.
- 3-Oxohexanoyl-[acyl-carrier protein] + H+ + NADPH <-> (R)-3-Hydroxyhexanoyl-[acyl-carrier protein] + NADP+ in the cytosol. 3-oxoacyl-[acyl-carrier-protein] reductase (n-C6:0) (EC 1.1.1.100), encoded by B462_RS09990.
- (R)-3-Hydroxyhexanoyl-[acyl-carrier protein] -> H2O + trans-Hex-2-enoyl-[acyl-carrier protein] in the cytosol. 3-hydroxyacyl-[acyl-carrier-protein] dehydratase (n-C6:0) (EC 4.2.1.59), no gene assigned.
- H+ + NADH + trans-Hex-2-enoyl-[acyl-carrier protein] -> Hexanoyl-ACP (n-C6:0ACP) + NAD+ in the cytosol. enoyl-[acyl-carrier-protein] reductase (NADH) (n-C6:0) (EC 1.3.1.9), encoded by B462_RS08795.
- H+ + Hexanoyl-ACP (n-C6:0ACP) + Malonyl-[acyl-carrier protein] -> 3-Oxooctanoyl-[acyl-carrier protein] + acyl carrier protein + CO2 in the cytosol. 3-oxoacyl-[acyl-carrier-protein] synthase (n-C8:0) (EC 2.3.1.41), encoded by B462_RS08665 and B462_RS08660.
- 3-Oxooctanoyl-[acyl-carrier protein] + H+ + NADPH <-> (R)-3-Hydroxyoctanoyl-[acyl-carrier protein] + NADP+ in the cytosol. 3-oxoacyl-[acyl-carrier-protein] reductase (n-C8:0) (EC 1.1.1.100), encoded by B462_RS09990.
- (R)-3-Hydroxyoctanoyl-[acyl-carrier protein] -> H2O + trans-Oct-2-enoyl-[acyl-carrier protein] in the cytosol. 3-hydroxyacyl-[acyl-carrier-protein] dehydratase (n-C8:0) (EC 4.2.1.59), no gene assigned.
- H+ + NADH + trans-Oct-2-enoyl-[acyl-carrier protein] -> NAD+ + Octanoyl-ACP (n-C8:0ACP) in the cytosol. enoyl-[acyl-carrier-protein] reductase (NADH) (n-C8:0) (EC 1.3.1.9), encoded by B462_RS08795.
- H+ + Malonyl-[acyl-carrier protein] + Octanoyl-ACP (n-C8:0ACP) -> 3-Oxodecanoyl-[acyl-carrier protein] + acyl carrier protein + CO2 in the cytosol. 3-oxoacyl-[acyl-carrier-protein] synthase (n-C10:0) (EC 2.3.1.41), encoded by B462_RS08660 and B462_RS08665.
- 3-Oxodecanoyl-[acyl-carrier protein] + H+ + NADPH <-> (R)-3-Hydroxydecanoyl-[acyl-carrier protein] + NADP+ in the cytosol. 3-oxoacyl-[acyl-carrier-protein] reductase (n-C10:0) (EC 1.1.1.100), encoded by B462_RS09990.
- (R)-3-Hydroxydecanoyl-[acyl-carrier protein] -> H2O + trans-Dec-2-enoyl-[acyl-carrier protein] in the cytosol. 3-hydroxyacyl-[acyl-carrier-protein] dehydratase (n-C10:0) (EC 4.2.1.59), no gene assigned.
- H+ + NADH + trans-Dec-2-enoyl-[acyl-carrier protein] -> Decanoyl-ACP (n-C10:0ACP) + NAD+ in the cytosol. enoyl-[acyl-carrier-protein] reductase (NADH) (n-C10:0) (EC 1.3.1.9), encoded by B462_RS08795.
- Decanoyl-ACP (n-C10:0ACP) + H+ + Malonyl-[acyl-carrier protein] -> 3-Oxododecanoyl-[acyl-carrier protein] + acyl carrier protein + CO2 in the cytosol. 3-oxoacyl-[acyl-carrier-protein] synthase (n-C12:0) (EC 2.3.1.41), encoded by B462_RS08660 and B462_RS08665.
- 3-Oxododecanoyl-[acyl-carrier protein] + H+ + NADPH <-> (R)-3-Hydroxydodecanoyl-[acyl-carrier protein] + NADP+ in the cytosol. 3-oxoacyl-[acyl-carrier-protein] reductase (n-C12:0) (EC 1.1.1.100), encoded by B462_RS09990.
- (R)-3-Hydroxydodecanoyl-[acyl-carrier protein] -> H2O + trans-Dodec-2-enoyl-[acyl-carrier protein] in the cytosol. 3-hydroxyacyl-[acyl-carrier-protein] dehydratase (n-C12:0) (EC 4.2.1.59), no gene assigned.
- H+ + NADH + trans-Dodec-2-enoyl-[acyl-carrier protein] -> Dodecanoyl-ACP (n-C12:0ACP) + NAD+ in the cytosol. enoyl-[acyl-carrier-protein] reductase (NADH) (n-C12:0) (EC 1.3.1.9), encoded by B462_RS08795.
- Dodecanoyl-ACP (n-C12:0ACP) + H+ + Malonyl-[acyl-carrier protein] -> 3-Oxotetradecanoyl-[acyl-carrier protein] + acyl carrier protein + CO2 in the cytosol. 3-oxoacyl-[acyl-carrier-protein] synthase (n-C14:0) (EC 2.3.1.41), encoded by B462_RS08665 and B462_RS08660.
- 3-Oxotetradecanoyl-[acyl-carrier protein] + H+ + NADPH <-> (R)-3-Hydroxytetradecanoyl-[acyl-carrier protein] + NADP+ in the cytosol. 3-oxoacyl-[acyl-carrier-protein] reductase (n-C14:0) (EC 1.1.1.100), encoded by B462_RS09990.
- (R)-3-Hydroxytetradecanoyl-[acyl-carrier protein] -> H2O + trans-Tetradec-2-enoyl-[acyl-carrier protein] in the cytosol. 3-hydroxyacyl-[acyl-carrier-protein] dehydratase (n-C14:0) (EC 4.2.1.59), no gene assigned.
- H+ + NADH + trans-Tetradec-2-enoyl-[acyl-carrier protein] -> Myristoyl-ACP (n-C14:0ACP) + NAD+ in the cytosol. enoyl-[acyl-carrier-protein] reductase (NADH) (n-C14:0) (EC 1.3.1.9), encoded by B462_RS08795.
- H+ + Malonyl-[acyl-carrier protein] + Myristoyl-ACP (n-C14:0ACP) -> 3-Oxohexadecanoyl-[acyl-carrier protein] + acyl carrier protein + CO2 in the cytosol. 3-oxoacyl-[acyl-carrier-protein] synthase (n-C16:0) (EC 2.3.1.41), encoded by B462_RS08660 and B462_RS08665.
- 3-Oxohexadecanoyl-[acyl-carrier protein] + H+ + NADPH <-> R-3-hydroxypalmitoyl-[acyl-carrier protein] + NADP+ in the cytosol. 3-oxoacyl-[acyl-carrier-protein] reductase (n-C16:0) (EC 1.1.1.100), encoded by B462_RS09990.
- R-3-hydroxypalmitoyl-[acyl-carrier protein] -> H2O + trans-Hexadec-2-enoyl-[acyl-carrier protein] in the cytosol. 3-hydroxyacyl-[acyl-carrier-protein] dehydratase (n-C16:0) (EC 4.2.1.59), no gene assigned.
- H+ + NADH + trans-Hexadec-2-enoyl-[acyl-carrier protein] -> NAD+ + Palmitoyl-ACP (n-C16:0ACP) in the cytosol. enoyl-[acyl-carrier-protein] reductase (NADH) (n-C16:0) (EC 1.3.1.9), encoded by B462_RS08795.
- H+ + Malonyl-[acyl-carrier protein] + Palmitoyl-ACP (n-C16:0ACP) -> 3-Oxooctadecanoyl-[acyl-carrier protein] + acyl carrier protein + CO2 in the cytosol. 3-oxoacyl-[acyl-carrier-protein] synthase (n-C18:0) (EC 2.3.1.41), encoded by B462_RS08660 and B462_RS08665.
- 3-Oxooctadecanoyl-[acyl-carrier protein] + H+ + NADPH <-> (R)-3-Hydroxyoctadecanoyl-[acyl-carrier protein] + NADP+ in the cytosol. 3-oxoacyl-[acyl-carrier-protein] reductase (n-C18:0) (EC 1.1.1.100), encoded by B462_RS09990.
- (R)-3-Hydroxyoctadecanoyl-[acyl-carrier protein] -> H2O + trans-octadec-2-enoyl-[acyl-carrier protein] in the cytosol. 3-hydroxyacyl-[acyl-carrier-protein] dehydratase (n-C18:0) (EC 4.2.1.59), no gene assigned.
- H+ + NADH + trans-octadec-2-enoyl-[acyl-carrier protein] -> NAD+ + Octadecanoyl-ACP (n-C18:0ACP) in the cytosol. enoyl-[acyl-carrier-protein] reductase (NADH) (n-C18:0) (EC 1.3.1.9), encoded by B462_RS08795.